# Cardiolipin Biosynthesis CL(18:0/20:4(5Z,8Z,11Z,14Z)/22:5(7Z,10Z,13Z,16Z,19Z)/20:4(5Z,8Z,11Z,14Z)) (SMP0069733, PW070747)

Organism: Mus musculus
Category: Metabolic

## Description
Cardiolipin (CL) is an important component of the inner mitochondrial membrane where it constitutes about 20% of the total lipid composition. It is essential for the optimal function of numerous enzymes that are involved in mitochondrial energy metabolism (Wikipedia). Cardiolipin biosynthesis occurs mainly in the mitochondria, but there also exists an alternative synthesis route for CDP-diacylglycerol that takes place in the endoplasmic reticulum. This second route may supplement this pathway. All membrane-localized enzymes are coloured dark green in the image. First, dihydroxyacetone phosphate (or glycerone phosphate) from glycolysis is used by the cytosolic enzyme glycerol-3-phosphate dehydrogenase [NAD(+)] to synthesize sn-glycerol 3-phosphate. Second, the mitochondrial outer membrane enzyme glycerol-3-phosphate acyltransferase esterifies an acyl-group to the sn-1 position of sn-glycerol 3-phosphate to form 1-acyl-sn-glycerol 3-phosphate (lysophosphatidic acid or LPA). Third, the enzyme 1-acyl-sn-glycerol-3-phosphate acyltransferase converts LPA into phosphatidic acid (PA or 1,2-diacyl-sn-glycerol 3-phosphate) by esterifying an acyl-group to the sn-2 position of the glycerol backbone. PA is then transferred to the inner mitochondrial membrane to continue cardiolipin synthesis. Fourth, magnesium-dependent phosphatidate cytidylyltransferase catalyzes the conversion of PA into CDP-diacylglycerol. Fifth, CDP-diacylglycerol--glycerol-3-phosphate 3-phosphatidyltransferase synthesizes phosphatidylglycerophosphate (PGP). Sixth, phosphatidylglycerophosphatase and protein-tyrosine phosphatase dephosphorylates PGP to form phosphatidylglycerol (PG). Last, cardiolipin synthase catalyzes the synthesis of cardiolipin by transferring a phosphatidyl group from a second CDP-diacylglycerol to PG. It requires a divalent metal cation cofactor.

## Proteins
Glycerol-3-phosphate acyltransferase 1, mitochondrial (Gpam, Q61586); Phosphatidylglycerophosphatase and protein-tyrosine phosphatase 1 (Ptpmt1, Q66GT5); CDP-diacylglycerol--glycerol-3-phosphate 3-phosphatidyltransferase, mitochondrial (Pgs1, Q8BHF7); Phosphatidate cytidylyltransferase 2 (Cds2, Q99L43); 1-acyl-sn-glycerol-3-phosphate acyltransferase epsilon (Agpat5, Q9D1E8); Cardiolipin synthase (CMP-forming) (Crls1, Q80ZM8); Glycerol-3-phosphate dehydrogenase [NAD(+)], cytoplasmic (Gpd1, P13707)

## Metabolites
Arachidonyl-CoA; CDP-DG(18:0/20:4(5Z,8Z,11Z,14Z)); CDP-DG(22:5(7Z,10Z,13Z,16Z,19Z)/20:4(5Z,8Z,11Z,14Z)); CL(18:0/20:4(5Z,8Z,11Z,14Z)/22:5(7Z,10Z,13Z,16Z,19Z)/20:4(5Z,8Z,11Z,14Z)); Coenzyme A; Cytidine monophosphate; Cytidine triphosphate; Dihydroxyacetone phosphate; Glycerol 3-phosphate; Hydrogen Ion; LPA(18:0/0:0); NAD; NADH; PA(18:0/20:4(5Z,8Z,11Z,14Z)); PG(18:0/20:4(5Z,8Z,11Z,14Z)); PGP(18:0/20:4(5Z,8Z,11Z,14Z)); Phosphate; Pyrophosphate; Stearoyl-CoA; Water

## Steps
1. NADH + Dihydroxyacetone phosphate + Hydrogen Ion => NAD + Glycerol 3-phosphate; catalyst: Glycerol-3-phosphate dehydrogenase [NAD(+)], cytoplasmic (Gpd1)
2. Stearoyl-CoA + Glycerol 3-phosphate => Coenzyme A + LPA(18:0/0:0); catalyst: Glycerol-3-phosphate acyltransferase 1, mitochondrial (Gpam)
3. LPA(18:0/0:0) + Arachidonyl-CoA => Coenzyme A + PA(18:0/20:4(5Z,8Z,11Z,14Z)); catalyst: 1-acyl-sn-glycerol-3-phosphate acyltransferase epsilon (Agpat5)
4. Transport: PA(18:0/20:4(5Z,8Z,11Z,14Z)) [Mitochondrial Outer Membrane] => PA(18:0/20:4(5Z,8Z,11Z,14Z)) [Mitochondrial Inner Membrane]
5. Cytidine triphosphate + PA(18:0/20:4(5Z,8Z,11Z,14Z)) => CDP-DG(18:0/20:4(5Z,8Z,11Z,14Z)) + Pyrophosphate; catalyst: Phosphatidate cytidylyltransferase 2 (Cds2); EC 2.7.7.41
6. CDP-DG(18:0/20:4(5Z,8Z,11Z,14Z)) + Glycerol 3-phosphate => PGP(18:0/20:4(5Z,8Z,11Z,14Z)) + Cytidine monophosphate; catalyst: CDP-diacylglycerol--glycerol-3-phosphate 3-phosphatidyltransferase, mitochondrial (Pgs1); EC 2.7.8.5
7. PGP(18:0/20:4(5Z,8Z,11Z,14Z)) + Water => PG(18:0/20:4(5Z,8Z,11Z,14Z)) + Phosphate; catalyst: Phosphatidylglycerophosphatase and protein-tyrosine phosphatase 1 (Ptpmt1)
8. CDP-DG(22:5(7Z,10Z,13Z,16Z,19Z)/20:4(5Z,8Z,11Z,14Z)) + PG(18:0/20:4(5Z,8Z,11Z,14Z)) => Cytidine monophosphate + CL(18:0/20:4(5Z,8Z,11Z,14Z)/22:5(7Z,10Z,13Z,16Z,19Z)/20:4(5Z,8Z,11Z,14Z)); catalyst: Cardiolipin synthase (CMP-forming) (Crls1)

## Linked pathways
Glycolysis via Dihydroxyacetone phosphate